Pyruvate Metabolism in Homo sapiens
Subsystem of Homo sapiens (matthiaskoenig/sbmlutils), a genome-scale metabolic model of Homo sapiens. It holds 4 reactions and 3 genes.

- L-Malate + NADP+ -> CO2 + NADPH + Pyruvate in the cytosol. Malic enzyme (NADP) (EC 1.1.1.40), encoded by Me1_AT1.
- Dihydroxyacetone phosphate -> Methylglyoxal + Phosphate in the cytosol. Methylglyoxal synthase (EC 4.2.3.3), no gene assigned.
- Reduced glutathione + Methylglyoxal -> (R)-S-Lactoylglutathione in the cytosol. Lactoylglutathione lyase (EC 4.4.1.5), encoded by Glo1_AT1.
- H2O + (R)-S-Lactoylglutathione -> Reduced glutathione + H+ + D-Lactate in the cytosol. Hydroxyacylglutathione hydrolase (EC 3.1.2.6), encoded by Hagh_AT1.

Genes: Hagh_AT1, Glo1_AT1, Me1_AT1